AGORA2 Pseudomonas stutzeri XLDN R: Cholesterol metabolism
Organism: Pseudomonas stutzeri XLDN R
3 reactions and 2 genes.
Reactions are grouped by the subsystem they have in other AGORA2 strains.

1. Dimethylallyltranstransferase (DMATT), EC 2.5.1.1
   Dimethylallyl diphosphate + Isopentenyl diphosphate → Geranyl diphosphate + Diphosphate  (cytoplasm)
   Genes: unknown genes and A598_RS0121765

2. Geranyltranstransferase (GRTT), EC 2.5.1.10
   Geranyl diphosphate + Isopentenyl diphosphate → Farnesyl diphosphate + Diphosphate  (cytoplasm)
   Genes: unknown genes and A598_RS0121765 and unknown gene

3. Farnesyltranstransferase (Trans, Trans, Cis-Geranylgeranyl Diphosphate-Generating) (FT), EC 2.5.1.-
   Farnesyl diphosphate + Isopentenyl diphosphate → Diphosphate + trans,trans,cis-Geranylgeranyl diphosphate  (cytoplasm)
   Genes: A598_RS0106075